One subsystem of iJL208 with inactive CHTNDAe (jclachance/iJL208), a genome-scale metabolic model of an organism or community that the file does not name: 5 reactions and 5 genes.

reaction | equation | compartment | EC | gene rule | PMID
6-phosphogluconolactonase | 6-phospho-D-glucono-1,5-lactone + H2O => 6-Phospho-D-gluconate + H+ | cytosol | 3.1.1.31 | Mfl031 | - Closed in the default model.
ribose-5-phosphate isomerase | alpha-D-Ribose 5-phosphate <=> D-Ribulose 5-phosphate | cytosol | 5.3.1.6 | Mfl105 | -
ribulose 5-phosphate 3-epimerase | D-Ribulose 5-phosphate <=> D-Xylulose 5-phosphate | cytosol | 5.1.3.1 | Mfl223 or Mfl640 | -
transketolase | alpha-D-Ribose 5-phosphate + D-Xylulose 5-phosphate => Glyceraldehyde 3-phosphate + Sedoheptulose 7-phosphate | cytosol | 2.2.1.1 | Mfl349 | - Closed in the default model.
transketolase | D-Erythrose 4-phosphate + D-Xylulose 5-phosphate => D-Fructose 6-phosphate + Glyceraldehyde 3-phosphate | cytosol | 2.2.1.1 | Mfl349 | - Closed in the default model.

Subsystem: Pentose Phosphate Pathway